Cardiolipin Biosynthesis CL(8:0/18:0/19:0/21:0) (SMP0696529)

Organism: Rattus norvegicus
Category: Metabolite Pathway / Metabolic
Propagated by homology from SMP0239453

Summary
Cardiolipin (CL) is an important component of the inner mitochondrial membrane where it constitutes about 20% of the total lipid composition. It is essential for the optimal function of numerous enzymes that are involved in mitochondrial energy metabolism (Wikipedia). Cardiolipin biosynthesis occurs mainly in the mitochondria, but there also exists an alternative synthesis route for CDP-diacylglycerol that takes place in the endoplasmic reticulum. This second route may supplement this pathway. All membrane-localized enzymes are coloured dark green in the image. First, dihydroxyacetone phosphate (or glycerone phosphate) from glycolysis is used by the cytosolic enzyme glycerol-3-phosphate dehydrogenase [NAD(+)] to synthesize sn-glycerol 3-phosphate. Second, the mitochondrial outer membrane enzyme glycerol-3-phosphate acyltransferase esterifies an acyl-group to the sn-1 position of sn-glycerol 3-phosphate to form 1-acyl-sn-glycerol 3-phosphate (lysophosphatidic acid or LPA). Third, the enzyme 1-acyl-sn-glycerol-3-phosphate acyltransferase converts LPA into phosphatidic acid (PA or 1,2-diacyl-sn-glycerol 3-phosphate) by esterifying an acyl-group to the sn-2 position of the glycerol backbone. PA is then transferred to the inner mitochondrial membrane to continue cardiolipin synthesis. Fourth, magnesium-dependent phosphatidate cytidylyltransferase catalyzes the conversion of PA into CDP-diacylglycerol. Fifth, CDP-diacylglycerol--glycerol-3-phosphate 3-phosphatidyltransferase synthesizes phosphatidylglycerophosphate (PGP). Sixth, phosphatidylglycerophosphatase and protein-tyrosine phosphatase dephosphorylates PGP to form phosphatidylglycerol (PG). Last, cardiolipin synthase catalyzes the synthesis of cardiolipin by transferring a phosphatidyl group from a second CDP-diacylglycerol to PG. It requires a divalent metal cation cofactor.

References
PMID 15057822, PMID 22673903, PMID 15489334, PMID 15632090